One subsystem of Model Exported from COBRA Toolbox (emilpaulitz/PCM), a genome-scale metabolic model of Arabidopsis thaliana: 6 reactions and 18 genes.

1. Chorismate pyruvate-lyase (amino-accepting), EC 4.1.3.27
   Glutamine + Chorismate -> Pyruvate + Glutamate + H+, proton + Anthranilate  (chloroplast)
   Genes: (AT1G24807 and ASA2 and AT3G55870 and lcl_NW_015828656.1_prot_XP_016503472.1_17014) or (lcl_NW_015828656.1_prot_XP_016503472.1_17014 and ASA2 and AT3G55870 and lcl_NW_015828656.1_prot_XP_016503472.1_17014) or (ASB1 and ASA2 and AT3G55870 and lcl_NW_015828656.1_prot_XP_016503472.1_17014) or (AT1G24807 and ASA2 and ASA1 and lcl_NW_015828656.1_prot_XP_016503472.1_17014) or (lcl_NW_015828656.1_prot_XP_016503472.1_17014 and ASA2 and ASA1 and lcl_NW_015828656.1_prot_XP_016503472.1_17014) or (ASB1 and ASA2 and ASA1 and lcl_NW_015828656.1_prot_XP_016503472.1_17014)
   Note: GPR curated from Uniprot stating that this enzyme is aheterotetramer, and a phylogenetic tree from an MSA of allgenes from KEGG associated to this reaction to find out whichof the genes not manually curated in Uniprot is an isoform ofwhich manually curated subunit.

2. (1S,2R)-1-C-(indol-3-yl)glycerol 3-phosphate D-glyceraldehyde-3-phosphate-lyase, EC 4.2.1.20, 4.1.2.8
   Indoleglycerol phosphate <-> 2 H+, proton + Glyceraldehyde 3-phosphate + Indole  (chloroplast)
   Genes: ((lcl_NW_015808276.1_prot_XP_016495248.1_9581 or lcl_NW_015835615.1_prot_XP_016505994.1_19267) and (lcl_NW_015947074.1_prot_XP_016488945.1_79522 or lcl_NW_015950841.1_prot_XP_016491123.1_81473)) or ((lcl_NW_015808276.1_prot_XP_016495248.1_9581 or lcl_NW_015835615.1_prot_XP_016505994.1_19267) and (lcl_NW_015947074.1_prot_XP_016488945.1_79522 or lcl_NW_015950841.1_prot_XP_016491123.1_81473))

3. N-(5-Phospho-beta-D-ribosyl)anthranilate ketol-isomerase, EC 5.3.1.24
   3 H+, proton + N-(5-Phospho-D-ribosyl)anthranilate -> 1-(2-Carboxyphenylamino)-1-deoxy-D-ribulose 5-phosphate  (chloroplast)
   Genes: LOC107807127 or LOC107832397

4. 1-(2-Carboxyphenylamino)-1-deoxy-D-ribulose-5-phosphate carboxy-lyase(cyclizing), EC 4.1.1.48
   1-(2-Carboxyphenylamino)-1-deoxy-D-ribulose 5-phosphate -> H2O, water + CO2, carbon dioxide + Indoleglycerol phosphate  (chloroplast)
   Genes: LOC107769685 or LOC107787073 or LOC107790475 or LOC107794948

5. L-serine hydro-lyase (adding indole; L-tryptophan-forming), EC 4.2.1.20
   Serine + Indole -> H2O, water + L-Tryptophan  (chloroplast)
   Genes: ((lcl_NW_015808276.1_prot_XP_016495248.1_9581 or lcl_NW_015835615.1_prot_XP_016505994.1_19267) and (lcl_NW_015947074.1_prot_XP_016488945.1_79522 or lcl_NW_015950841.1_prot_XP_016491123.1_81473)) or ((lcl_NW_015808276.1_prot_XP_016495248.1_9581 or lcl_NW_015835615.1_prot_XP_016505994.1_19267) and (lcl_NW_015947074.1_prot_XP_016488945.1_79522 or lcl_NW_015950841.1_prot_XP_016491123.1_81473))

6. N-(5-Phospho-D-ribosyl)anthranilate:pyrophosphate phosphoribosyl-transferase, EC 2.4.2.18
   Diphosphate, Pyrophosphate + N-(5-Phospho-D-ribosyl)anthranilate <-> Anthranilate + 5-Phosphoribosyl 1-pyrophosphate  (chloroplast)
   Genes: LOC107769932 or LOC107779644

Genes: lcl_NW_015808276.1_prot_XP_016495248.1_9581, lcl_NW_015835615.1_prot_XP_016505994.1_19267, lcl_NW_015947074.1_prot_XP_016488945.1_79522, lcl_NW_015950841.1_prot_XP_016491123.1_81473, AT1G24807, ASA2, AT3G55870, lcl_NW_015828656.1_prot_XP_016503472.1_17014, ASB1, ASA1, LOC107769932, LOC107779644, LOC107769685, LOC107787073, LOC107790475, LOC107794948, LOC107807127, LOC107832397

Subsystem: MetaCyc:L-tryptophan biosynthesis